One subsystem of Path2Models BMID000000141749, a genome-scale metabolic model of Chromohalobacter salexigens (strain DSM 3043 / ATCC BAA-138 / NCIMB 13768): 26 reactions and 25 genes.
The model assigns no subsystems; reactions are grouped by the KEGG pathway of their KEGG reaction, so a group may be only a fragment of its pathway. Arrows are two-way because the pipeline did not curate directions.

1. 5,10-Methylenetetrahydrofolate:dUMP C-methyltransferase, EC 2.1.1.45
   (6R)-5,10-methylenetetrahydrofolate + dUMP <=> dTMP + dihydrofolate(2-)  (intracellular)
   Genes: CSAL_RS13030 [Csal_2572] or MetaCyc_GCJW_2841_MONOMER
   KEGG R02101

2. 5,6,7,8-tetrahydrofolate:NAD+ oxidoreductase, EC 1.5.1.3
   H(+) + NADH(2-) + dihydrofolate(2-) <=> (6S)-5,6,7,8-tetrahydrofolate + NAD(+)  (intracellular)
   Genes: folM [Csal_0587] or CSAL_RS13025 [Csal_2571]
   KEGG R00936

3. dihydrofolate:NAD+ oxidoreductase, EC 1.5.1.3
   H(+) + NADH(2-) + folate <=> dihydrofolate(2-) + NAD(+)  (intracellular)
   Genes: CSAL_RS13025 [Csal_2571]
   KEGG R02235

4. 5,6,7,8-tetrahydrofolate:NADP+ oxidoreductase, EC 1.5.1.3
   H(+) + dihydrofolate(2-) + NADPH <=> NADP(+) + (6S)-5,6,7,8-tetrahydrofolate  (intracellular)
   Genes: folM [Csal_0587] or CSAL_RS13025 [Csal_2571] or MetaCyc_GCJW_2840_MONOMER
   KEGG R00939

5. dihydrofolate:NADP+ oxidoreductase, EC 1.5.1.3
   H(+) + NADPH + folate <=> dihydrofolate(2-) + NADP(+)  (intracellular)
   Genes: CSAL_RS13025 [Csal_2571]
   KEGG R02236

6. 5-methyltetrahydrofolate:NADP+ oxidoreductase, EC 1.5.1.20, 1.7.99.5
   H(+) + (6R)-5,10-methylenetetrahydrofolate + NADPH <=> 5-methyltetrahydrofolate(2-) + NADP(+)  (intracellular)
   Genes: metF [Csal_0396]
   KEGG R01224

7. 5-Methyltetrahydrofolate:L-homocysteine S-methyltransferase, EC 2.1.1.13, 2.1.1.14
   L-methionine zwitterion + (6S)-5,6,7,8-tetrahydrofolate <=> homocysteine zwitterion + 5-methyltetrahydrofolate(2-)  (intracellular)
   Genes: metH [Csal_1889] or CSAL_RS00340 [Csal_0065] or metE [Csal_0672] or CSAL_RS07965 [Csal_1563] or MetaCyc_GCJW_2158_MONOMER
   KEGG R00946

8. 5-methyltetrahydrofolate:NAD+ oxidoreductase, EC 1.5.1.20
   H(+) + NADH(2-) + (6R)-5,10-methylenetetrahydrofolate <=> 5-methyltetrahydrofolate(2-) + NAD(+)  (intracellular)
   Genes: metF [Csal_0396] or MetaCyc_GCJW_665_MONOMER
   KEGG R07168

9. 5-methyltetrahydrofolate:ferredoxin oxidoreductase, EC 1.5.7.1
   2 H(+) + 2 reduced ferredoxin + (6R)-5,10-methylenetetrahydrofolate <=> 2 oxidized ferredoxin + 5-methyltetrahydrofolate(2-)  (intracellular)
   Genes: metF [Csal_0396]
   KEGG R01217

10. Trimethylsulfonium:tetrahydrofolate N-methyltransferase, EC 2.1.1.19
   H(+) + 5-methyltetrahydrofolate(2-) + dimethyl sulfide <=> trimethylsulfonium + (6S)-5,6,7,8-tetrahydrofolate  (intracellular)
   KEGG R02573

11. 10-Formyltetrahydrofolate:5'-phosphoribosylglycinamide formyltransferase, EC 2.1.2.2
   H(+) + N(2)-formyl-N(1)-(5-phospho-D-ribosyl)glycinamide(2-) + (6S)-5,6,7,8-tetrahydrofolate <=> 10-formyltetrahydrofolate(2-) + N(1)-(5-phospho-D-ribosyl)glycinamide(1-)  (intracellular)
   Genes: purN [Csal_2113] or purH [Csal_2289] or MetaCyc_GCJW_2382_MONOMER
   KEGG R04325

12. 10-Formyltetrahydrofolate:5'-phosphoribosyl-5-amino-4-imidazolecarboxamide formyltransferase, EC 2.1.2.3
   10-formyltetrahydrofolate(2-) + 5-amino-1-(5-phospho-D-ribosyl)imidazole-4-carboxamide(2-) <=> 5-formamido-1-(5-phospho-D-ribosyl)imidazole-4-carboxamide(2-) + (6S)-5,6,7,8-tetrahydrofolate  (intracellular)
   Genes: purH [Csal_2289] or purN [Csal_2113]
   KEGG R04560

13. 5,10-Methylenetetrahydrofolate:glycine hydroxymethyltransferase, EC 2.1.2.1
   (6R)-5,10-methylenetetrahydrofolate + H2O + glycine <=> L-serine + (6S)-5,6,7,8-tetrahydrofolate  (intracellular)
   Genes: glyA [Csal_2617] or gcvT [Csal_1815] or MetaCyc_GCJW_2886_MONOMER
   KEGG R00945

14. S-aminomethyldihydrolipoylprotein:(6S)-tetrahydrofolate aminomethyltransferase (ammonia-forming), EC 2.1.2.10
   NH4(+) + dihydrolipoylprotein + (6R)-5,10-methylenetetrahydrofolate <=> (6S)-5,6,7,8-tetrahydrofolate + S(8)-aminomethyldihydrolipoylprotein  (intracellular)
   Genes: gcvT [Csal_1815] or glyA [Csal_2617]
   KEGG R04125

15. 10-Formyltetrahydrofolate amidohydrolase, EC 3.5.1.10
   H2O + 10-formyltetrahydrofolate(2-) <=> H(+) + formate + (6S)-5,6,7,8-tetrahydrofolate  (intracellular)
   Genes: purU [Csal_1002] or purU [Csal_2073] or MetaCyc_GCJW_1271_MONOMER or MetaCyc_GCJW_2342_MONOMER
   KEGG R00944

16. Formate:tetrahydrofolate ligase (ADP-forming), EC 3.5.4.9, 6.3.4.3
   ATP + formate + (6S)-5,6,7,8-tetrahydrofolate <=> 10-formyltetrahydrofolate(2-) + ADP + phosphate  (intracellular)
   Genes: purN [Csal_2113] or purH [Csal_2289]
   KEGG R00943

17. 5,10-Methenyltetrahydrofolate 5-hydrolase (decyclizing), EC 3.5.4.9, 6.3.4.3
   H2O + (6R)-5,10-methenyltetrahydrofolate <=> H(+) + 10-formyltetrahydrofolate(2-)  (intracellular)
   Genes: folD [Csal_2048] or MetaCyc_GCJW_2317_MONOMER
   KEGG R01655

18. 10-Formyltetrahydrofolate:L-methionyl-tRNA N-formyltransferase, EC 2.1.2.9
   (6S)-5,6,7,8-tetrahydrofolate + N-formylmethionyl-tRNA(fMet) <=> 10-formyltetrahydrofolate(2-) + Met-tRNA(Met)  (intracellular)
   Genes: fmt [Csal_2868]
   KEGG R03940

19. R04326, EC 2.1.2.2
   H2O + N(1)-(5-phospho-D-ribosyl)glycinamide(1-) + (6R)-5,10-methenyltetrahydrofolate <=> 2 H(+) + N(2)-formyl-N(1)-(5-phospho-D-ribosyl)glycinamide(2-) + (6S)-5,6,7,8-tetrahydrofolate  (intracellular)
   Genes: purN [Csal_2113]
   KEGG R04326

20. 5,6,7,8-tetrahydrofolate:NAD+ oxidoreductase, EC 1.5.1.3
   2 H(+) + 2 NADH(2-) + folate <=> (6S)-5,6,7,8-tetrahydrofolate + 2 NAD(+)  (intracellular)
   Genes: CSAL_RS13025 [Csal_2571]
   KEGG R00937

21. 5,10-methylenetetrahydrofolate:NAD+ oxidoreductase, EC 1.5.1.15, 1.5.1.5
   (6R)-5,10-methylenetetrahydrofolate + NAD(+) <=> NADH(2-) + (6R)-5,10-methenyltetrahydrofolate  (intracellular)
   Genes: folD [Csal_2048]
   KEGG R01218

22. 5,10-methylenetetrahydrofolate:NADP+ oxidoreductase, EC 1.5.1.5
   (6R)-5,10-methylenetetrahydrofolate + NADP(+) <=> (6R)-5,10-methenyltetrahydrofolate + NADPH  (intracellular)
   Genes: folD [Csal_2048]
   KEGG R01220

23. 5-Formyltetrahydrofolate cyclo-ligase (ADP-forming), EC 6.3.3.2
   H(+) + ATP + 5-Formyltetrahydrofolate <=> H(+) + (6R)-5,10-methenyltetrahydrofolate + ADP + phosphate  (intracellular)
   Genes: CSAL_RS00115 [Csal_0021]
   KEGG R02301

24. S-Aminomethyldihydrolipoylprotein:(6S)-tetrahydrofolate aminomethyltransferase (ammonia-forming), EC 2.1.2.10
   H2O + (6R)-5,10-methenyltetrahydrofolate <=> H(+) + 5-Formyltetrahydrofolate  (intracellular)
   Genes: gcvT [Csal_1815]
   KEGG R02300

25. 5,6,7,8-tetrahydrofolate:NADP+ oxidoreductase, EC 1.5.1.3
   2 H(+) + 2 NADPH + folate <=> 2 NADP(+) + (6S)-5,6,7,8-tetrahydrofolate  (intracellular)
   Genes: CSAL_RS13025 [Csal_2571]
   KEGG R00940

26. 5,10-Methylenetetrahydrofolate:D-alanine 2-hydroxymethyltransferase, EC 2.1.2.7
   D-alanine zwitterion + (6R)-5,10-methylenetetrahydrofolate + H2O <=> 2-methylserine zwitterion + (6S)-5,6,7,8-tetrahydrofolate  (intracellular)
   Genes: gcvT [Csal_1815] or glyA [Csal_2617]
   KEGG R01225

Genes: purN, purH, MetaCyc_GCJW_2382_MONOMER, CSAL_RS13030, MetaCyc_GCJW_2841_MONOMER, glyA, gcvT, MetaCyc_GCJW_2886_MONOMER, metH, CSAL_RS00340, metE, CSAL_RS07965, MetaCyc_GCJW_2158_MONOMER, purU, MetaCyc_GCJW_1271_MONOMER, MetaCyc_GCJW_2342_MONOMER, folM, CSAL_RS13025, MetaCyc_GCJW_2840_MONOMER, metF, MetaCyc_GCJW_665_MONOMER, folD, MetaCyc_GCJW_2317_MONOMER, CSAL_RS00115, fmt

Subsystem: One carbon pool by folate